# Microbial metabolism in diverse environments - Mycobacterium marinum M (part 2 of 3)
KEGG pathway mmi01120
Organism: Mycobacterium marinum M (Prokaryotes > Bacteria > Actinomycetota > Mycobacterium)
Projected from a reference pathway through KEGG orthologs, so not all of it need apply to this organism.

## Further reactions
  (2R)-3-Sulfolactate <=> 3-Sulfopyruvate. (2R)-3-Sulfolactate + NAD+ <=> 3-Sulfopyruvate + NADH + H+ (R07136, EC 1.1.1.37). Catalysed by malate dehydrogenase: mdh.
  2-Hydroxycyclohexane-1-carbonyl-CoA <=> 2-Oxocyclohexane-1-carbonyl-CoA. 2-Hydroxycyclohexane-1-carbonyl-CoA + NAD+ <=> 2-Oxocyclohexane-1-carbonyl-CoA + NADH + H+ (R05582, EC 1.1.1.-). Catalysed by 2-hydroxycyclohexanecarboxyl-CoA dehydrogenase: MMAR_4715.
  L-Xylulose 5-phosphate <=> L-Ribulose 5-phosphate. L-Ribulose 5-phosphate <=> L-Xylulose 5-phosphate (R03244, EC 5.1.3.22). Catalysed by L-ribulose-5-phosphate 3-epimerase: MMAR_2510.
  3-Oxopropanoate <=> Acetyl-CoA. 3-Oxopropanoate + CoA + NAD+ <=> Acetyl-CoA + CO2 + NADH + H+ (R00705, EC 1.2.1.18, 1.2.1.27). Catalysed by malonate-semialdehyde dehydrogenase (acetylating) / methylmalonate-semialdehyde dehydrogenase: mmsA (MMAR_1079).
  3-Oxopropanoate <=> Acetyl-CoA. 3-Oxopropanoate + CoA + NADP+ <=> Acetyl-CoA + CO2 + NADPH + H+ (R00706, EC 1.2.1.18). Catalysed by malonate-semialdehyde dehydrogenase (acetylating) / methylmalonate-semialdehyde dehydrogenase: mmsA.
  D-Fructose 6-phosphate <=> D-Fructose 1,6-bisphosphate. ATP + D-Fructose 6-phosphate <=> ADP + D-Fructose 1,6-bisphosphate (R00756, EC 2.7.1.11). Catalysed by 6-phosphofructokinase 2: pfkB_1 (MMAR_3482); ATP-dependent phosphofructokinase / diphosphate-dependent phosphofructokinase: pfkA (MMAR_1703), pfkA_1 (MMAR_3411).
  2-Oxo-2,3-dihydrofuran-5-acetate <=> 3-Oxoadipate. 2-Oxo-2,3-dihydrofuran-5-acetate + H2O <=> 3-Oxoadipate (R02991, EC 3.1.1.24). Catalysed by 3-oxoadipate enol-lactonase: MMAR_0086.
  Nitrite <=> Ammonia. Ammonia + 3 NAD+ + 2 H2O <=> Nitrite + 3 NADH + 3 H+ (R00787, EC 1.7.1.15). Catalysed by nitrite reductase (NADH) large subunit: nirB (MMAR_0516); nitrite reductase (NADH) small subunit: nirD (MMAR_0517).
  Acetaldehyde <=> Acetate. Acetaldehyde + NAD+ + H2O <=> Acetate + NADH + H+ (R00710, EC 1.2.1.3). Catalysed by aldehyde dehydrogenase (NAD+): MMAR_0359, MMAR_0472, MMAR_2875, MMAR_3965, aldA_1 (MMAR_4246), aldA_2 (MMAR_4322), MMAR_4714, aldA (MMAR_4928).
  Acetaldehyde <=> Acetate. Acetaldehyde + NADP+ + H2O <=> Acetate + NADPH + H+ (R00711, EC 1.2.1.-). Catalysed by aldehyde dehydrogenase: putA_1 (MMAR_0780), MMAR_4912.
  Glycolate <=> Glyoxylate. Glycolate + Oxygen <=> Glyoxylate + Hydrogen peroxide (R00475, EC 1.1.3.15). Catalysed by glycolate dehydrogenase FAD-linked subunit: MMAR_3413, MMAR_4183.
  Glycolate <=> Glyoxylate. Glycolate + Acceptor <=> Glyoxylate + Reduced acceptor (R00476, EC 1.1.99.14). Catalysed by glycolate dehydrogenase FAD-linked subunit: MMAR_3413, MMAR_4183.
  Succinate + 2-Hydroxy-2,4-pentadienoate <=> 2-Hydroxy-6-oxonona-2,4-diene-1,9-dioate. 2-Hydroxy-2,4-pentadienoate + Succinate <=> 2-Hydroxy-6-oxonona-2,4-diene-1,9-dioate + H2O (R02603, EC 3.7.1.14). Catalysed by 2-hydroxy-6-oxonona-2,4-dienedioate hydrolase: MMAR_4727, bphD_1.
  (S)-Malate <=> Glyoxylate. (S)-Malate + CoA <=> Acetyl-CoA + H2O + Glyoxylate (R00472, EC 2.3.3.9). Catalysed by malate synthase: glcB (MMAR_2713).
  Pyruvate <=> Phosphoenolpyruvate. ATP + Pyruvate <=> ADP + Phosphoenolpyruvate (R00200, EC 2.7.1.40). Catalysed by pyruvate kinase: pykA (MMAR_2420).
  Phosphoenolpyruvate <=> Enolpyruvoyl-2-diphospho-5'-guanosine. Phosphoenolpyruvate + GTP <=> Enolpyruvoyl-2-diphospho-5'-guanosine + Diphosphate (R12646, EC 2.7.7.105). Catalysed by 2-phospho-L-lactate/phosphoenolpyruvate guanylyltransferase: MMAR_1731.
  Enolpyruvoyl-2-diphospho-5'-guanosine + 7,8-Didemethyl-8-hydroxy-5-deazariboflavin <=> Dehydro coenzyme F420-0. Enolpyruvoyl-2-diphospho-5'-guanosine + 7,8-Didemethyl-8-hydroxy-5-deazariboflavin <=> GMP + Dehydro coenzyme F420-0 (R12648, EC 2.7.8.28). Catalysed by LPPG:FO 2-phospho-L-lactate transferase: fbiA.
  Dehydro coenzyme F420-0 <=> Coenzyme F420-0. Coenzyme F420-0 + FMN <=> Dehydro coenzyme F420-0 + Reduced FMN (R12720, EC 1.3.8.17). Catalysed by dehydro coenzyme F420 reductase / coenzyme F420-0:L-glutamate ligase / coenzyme F420-1:gamma-L-glutamate ligase: fbiB.
  Pyruvate <=> Acetyl-CoA. Pyruvate + CoA + NAD+ <=> Acetyl-CoA + CO2 + NADH + H+ (R00209, EC 1.2.1.104). Catalysed by pyruvate dehydrogenase E1 component subunit alpha: MMAR_3489; pyruvate dehydrogenase E1 component subunit beta: MMAR_3490; pyruvate dehydrogenase E1 component: aceE (MMAR_3334), aceE_1 (MMAR_4046); dihydrolipoyl dehydrogenase: lpd (MMAR_0785); pyruvate dehydrogenase E2 component (dihydrolipoyllysine-residue acetyltransferase): sucB (MMAR_3260), MMAR_3491.
  Pyruvate + Succinate semialdehyde <=> 2,4-Dihydroxyhept-2-enedioate. Succinate semialdehyde + Pyruvate <=> 2,4-Dihydroxyhept-2-enedioate (R01647, EC 4.1.2.52). Catalysed by 4-hydroxy-2-oxoheptanedioate aldolase: MMAR_0401.
  Succinate semialdehyde <=> Succinate. Succinate semialdehyde + NAD+ + H2O <=> Succinate + NADH + H+ (R00713, EC 1.2.1.16). Catalysed by succinate-semialdehyde dehydrogenase / glutarate-semialdehyde dehydrogenase: gabD1, gabD2.
  Succinate semialdehyde <=> Succinate. Succinate semialdehyde + NADP+ + H2O <=> Succinate + NADPH + H+ (R00714, EC 1.2.1.16, 1.2.1.79). Catalysed by succinate-semialdehyde dehydrogenase / glutarate-semialdehyde dehydrogenase: gabD1, gabD2.
  (S)-3-Hydroxybutanoyl-CoA <=> Acetoacetyl-CoA. (S)-3-Hydroxybutanoyl-CoA + NADP+ <=> Acetoacetyl-CoA + NADPH + H+ (R01976, EC 1.1.1.157). Catalysed by 3-hydroxybutyryl-CoA dehydrogenase: fadB2, fadB3.
  Oxaloacetate <=> Phosphoenolpyruvate. GTP + Oxaloacetate <=> GDP + Phosphoenolpyruvate + CO2 (R00431, EC 4.1.1.32). Catalysed by phosphoenolpyruvate carboxykinase (GTP): pckA (MMAR_0451).
  Oxaloacetate <=> Phosphoenolpyruvate. ITP + Oxaloacetate <=> IDP + Phosphoenolpyruvate + CO2 (R00726, EC 4.1.1.32). Catalysed by phosphoenolpyruvate carboxykinase (GTP): pckA.
  Adipyl-CoA <=> 5-Carboxy-2-pentenoyl-CoA. Adipyl-CoA + FAD <=> 5-Carboxy-2-pentenoyl-CoA + FADH2 (R06943, EC 1.3.99.-). Catalysed by acyl-CoA dehydrogenase: fadE (MMAR_4034).
  L-Glutamate <=> L-Glutamine. 2 L-Glutamate + NADP+ <=> L-Glutamine + 2-Oxoglutarate + NADPH + H+ (R00114, EC 1.4.1.13). Catalysed by glutamate synthase (NADPH) large chain: gltB; glutamate synthase (NADPH) small chain: gltD.
  L-Glutamate <=> 2-Oxoglutarate. L-Glutamate + NAD+ + H2O <=> 2-Oxoglutarate + Ammonia + NADH + H+ (R00243, EC 1.4.1.2). Catalysed by glutamate dehydrogenase: gdh (MMAR_3829).
  2-Oxoglutarate <=> Succinyl-CoA. 2-Oxoglutarate + CoA + NAD+ <=> Succinyl-CoA + CO2 + NADH + H+ (R08549, EC 1.2.1.105). Catalysed by dihydrolipoyl dehydrogenase: lpd; multifunctional 2-oxoglutarate metabolism enzyme: kgd (MMAR_4194).
  L-Glutamate <=> 4-Aminobutanoate. L-Glutamate <=> 4-Aminobutanoate + CO2 (R00261, EC 4.1.1.15). Catalysed by glutamate decarboxylase: gadB (MMAR_1118).
  4-Aminobutanoate <=> Succinate semialdehyde. 4-Aminobutanoate + 2-Oxoglutarate <=> Succinate semialdehyde + L-Glutamate (R01648, EC 2.6.1.19). Catalysed by 4-aminobutyrate aminotransferase / (S)-3-amino-2-methylpropionate transaminase / 5-aminovalerate transaminase: gabT.
  L-Glutamate <=> L-Glutamyl-tRNA(Glu). tRNA(Glu) + L-Glutamate + ATP <=> L-Glutamyl-tRNA(Glu) + Diphosphate + AMP (R05578, EC 6.1.1.17). Catalysed by glutamyl-tRNA synthetase: gltS (MMAR_1719).
  L-Glutamyl-tRNA(Glu) <=> (S)-4-Amino-5-oxopentanoate. L-Glutamyl-tRNA(Glu) + NADPH + H+ <=> (S)-4-Amino-5-oxopentanoate + tRNA(Glu) + NADP+ (R04109, EC 1.2.1.70). Catalysed by glutamyl-tRNA reductase: hemA (MMAR_0842).
  (S)-4-Amino-5-oxopentanoate <=> 5-Aminolevulinate. 5-Aminolevulinate <=> (S)-4-Amino-5-oxopentanoate (R02272, EC 5.4.3.8). Catalysed by glutamate-1-semialdehyde 2,1-aminomutase: hemL (MMAR_0870).
  5-Aminolevulinate <=> Porphobilinogen. 2 5-Aminolevulinate <=> Porphobilinogen + 2 H2O (R00036, EC 4.2.1.24). Catalysed by porphobilinogen synthase: hemB (MMAR_0845).
  Porphobilinogen <=> Hydroxymethylbilane. 4 Porphobilinogen + H2O <=> Hydroxymethylbilane + 4 Ammonia (R00084, EC 2.5.1.61). Catalysed by hydroxymethylbilane synthase: hemC (MMAR_0843).
  Hydroxymethylbilane <=> Uroporphyrinogen III. Hydroxymethylbilane <=> Uroporphyrinogen III + H2O (R03165, EC 4.2.1.75). Catalysed by uroporphyrinogen-III synthase: MMAR_0520; uroporphyrinogen III methyltransferase / synthase: hemD (MMAR_0844).
  Uroporphyrinogen III <=> Precorrin 2. 2 S-Adenosyl-L-methionine + Uroporphyrinogen III <=> 2 S-Adenosyl-L-homocysteine + Precorrin 2 (R03194, EC 2.1.1.107). Catalysed by uroporphyrin-III C-methyltransferase / precorrin-2 dehydrogenase / sirohydrochlorin ferrochelatase: cysG (MMAR_1886); uroporphyrinogen III methyltransferase / synthase: hemD.
  Precorrin 2 <=> Sirohydrochlorin. Precorrin 2 + NAD+ <=> Sirohydrochlorin + NADH + H+ (R03947, EC 1.3.1.76). Catalysed by uroporphyrin-III C-methyltransferase / precorrin-2 dehydrogenase / sirohydrochlorin ferrochelatase: cysG.
  Isocitrate <=> Glyoxylate. Isocitrate <=> Succinate + Glyoxylate (R00479, EC 4.1.3.1). Catalysed by isocitrate/methylisocitrate lyase: icl, aceAb.
  3-Phospho-D-glycerate <=> 3-Phosphonooxypyruvate. 3-Phospho-D-glycerate + NAD+ <=> 3-Phosphonooxypyruvate + NADH + H+ (R01513, EC 1.1.1.95). Catalysed by D-3-phosphoglycerate dehydrogenase / 2-oxoglutarate reductase: serA2 (MMAR_1065), serA1 (MMAR_1715).
  D-Fructose 6-phosphate <=> D-Erythrose 4-phosphate. D-Fructose 6-phosphate + Orthophosphate <=> Acetyl phosphate + D-Erythrose 4-phosphate + H2O (R00761, EC 4.1.2.22). Catalysed by xylulose-5-phosphate/fructose-6-phosphate phosphoketolase: xfp (MMAR_2742).
  D-Fructose 6-phosphate <=> D-Fructose 1,6-bisphosphate. Diphosphate + D-Fructose 6-phosphate <=> Orthophosphate + D-Fructose 1,6-bisphosphate (R00764, EC 2.7.1.90). Catalysed by ATP-dependent phosphofructokinase / diphosphate-dependent phosphofructokinase: pfkA, pfkA_1.
  D-Ribose 5-phosphate <=> 5-Phospho-alpha-D-ribose 1-diphosphate. ATP + D-Ribose 5-phosphate <=> AMP + 5-Phospho-alpha-D-ribose 1-diphosphate (R01049, EC 2.7.6.1). Catalysed by ribose-phosphate pyrophosphokinase: prsA (MMAR_4468).
  L-Serine <=> O-Acetyl-L-serine. L-Serine + Acetyl-CoA <=> O-Acetyl-L-serine + CoA (R00586, EC 2.3.1.30). Catalysed by serine O-acetyltransferase: cysE (MMAR_3646), cysE_1 (MMAR_4484).
  Hydrogen sulfide + O-Acetyl-L-serine <=> Acetate + L-Cysteine. O-Acetyl-L-serine + Hydrogen sulfide <=> L-Cysteine + Acetate (R00897, EC 2.5.1.47). Catalysed by cysteine synthase: cysK1 (MMAR_3645), cysK (MMAR_5173).
  L-Serine <=> 5,10-Methylenetetrahydromethanopterin. L-Serine + 5,6,7,8-Tetrahydromethanopterin <=> 5,10-Methylenetetrahydromethanopterin + Glycine + H2O (R09099, EC 2.1.2.1). Catalysed by glycine hydroxymethyltransferase: glyA2, glyA1.
  2-Phospho-D-glycerate <=> 3-Phospho-D-glycerate (R01518, EC 5.4.2.11). Catalysed by 2,3-bisphosphoglycerate-dependent phosphoglycerate mutase: gpm1 (MMAR_0814).
  alpha-D-Glucose 6-phosphate <=> beta-D-Fructose 6-phosphate (R02740, EC 5.3.1.9). Catalysed by glucose-6-phosphate isomerase: pgi.
  Homogentisate <=> 4-Maleylacetoacetate. Homogentisate + Oxygen <=> 4-Maleylacetoacetate (R02519, EC 1.13.11.5). Catalysed by homogentisate 1,2-dioxygenase: MMAR_1496.
  Formate <=> CO2. Formate + NAD+ <=> H+ + CO2 + NADH (R00519, EC 1.17.1.9). Catalysed by formate dehydrogenase major subunit: MMAR_5194, MMAR_5195; formate dehydrogenase iron-sulfur subunit: hybA (MMAR_5196).
  S-(Hydroxymethyl)glutathione <=> S-Formylglutathione. S-(Hydroxymethyl)glutathione + NAD+ <=> S-Formylglutathione + NADH + H+ (R06983, EC 1.1.1.284). Catalysed by S-(hydroxymethyl)glutathione dehydrogenase / alcohol dehydrogenase: adhB (MMAR_4935).
  D-Gluconic acid <=> 6-Phospho-D-gluconate. ATP + D-Gluconic acid <=> ADP + 6-Phospho-D-gluconate (R01737, EC 2.7.1.12). Catalysed by gluconokinase: MMAR_3018.
  L-Aspartate 4-semialdehyde <=> (2S,4S)-4-Hydroxy-2,3,4,5-tetrahydrodipicolinate. L-Aspartate 4-semialdehyde + Pyruvate <=> (2S,4S)-4-Hydroxy-2,3,4,5-tetrahydrodipicolinate + H2O (R10147, EC 4.3.3.7). Catalysed by 4-hydroxy-tetrahydrodipicolinate synthase: dapA (MMAR_1962), dapA_1 (MMAR_2154).
  L-2,4-Diaminobutanoate <=> 1,3-Diaminopropane. L-2,4-Diaminobutanoate <=> 1,3-Diaminopropane + CO2 (R07650, EC 4.1.1.86). Catalysed by L-2,4-diaminobutyrate decarboxylase: MMAR_0167.
  Pimeloyl-CoA <=> 6-Carboxyhex-2-enoyl-CoA. Pimeloyl-CoA + NAD+ <=> 6-Carboxyhex-2-enoyl-CoA + NADH + H+ (R05311, EC 1.3.1.62). Catalysed by pimeloyl-CoA dehydrogenase large subunit: fadE17_1 (MMAR_3737); pimeloyl-CoA dehydrogenase small subunit: fadE18_2 (MMAR_3738).
  3-Hydroxypimeloyl-CoA <=> 3-Oxopimeloyl-CoA. 3-Hydroxypimeloyl-CoA + NAD+ <=> 3-Oxopimeloyl-CoA + NADH + H+ (R05305, EC 1.1.1.35). Catalysed by 3-hydroxyacyl-CoA dehydrogenase / enoyl-CoA hydratase / 3-hydroxybutyryl-CoA epimerase: fadB.
  3-Oxopimeloyl-CoA <=> Glutaryl-CoA. 3-Oxopimeloyl-CoA + CoA <=> Glutaryl-CoA + Acetyl-CoA (R05586, EC 2.3.1.16). Catalysed by acetyl-CoA acyltransferase: fadA5, fadA6_1, ltp1_1, fadA6_4, ltp1, fadA6_3, fadA6_2.
  Xanthine <=> Urate. Xanthine + NAD+ + H2O <=> Urate + NADH + H+ (R02103, EC 1.17.1.4). Catalysed by xanthine dehydrogenase YagR molybdenum-binding subunit: coxL_2 (MMAR_0080), coxL_1 (MMAR_0836); xanthine dehydrogenase YagS FAD-binding subunit: coxM_2 (MMAR_0081), coxM_1 (MMAR_0835); xanthine dehydrogenase YagT iron-sulfur-binding subunit: coxS_2 (MMAR_0082), coxS_1 (MMAR_0834).
  5-Hydroxyisourate <=> 5-Hydroxy-2-oxo-4-ureido-2,5-dihydro-1H-imidazole-5-carboxylate. 5-Hydroxyisourate + H2O <=> 5-Hydroxy-2-oxo-4-ureido-2,5-dihydro-1H-imidazole-5-carboxylate (R06601, EC 3.5.2.17). Catalysed by 5-hydroxyisourate hydrolase: MMAR_4947.
  5-Hydroxy-2-oxo-4-ureido-2,5-dihydro-1H-imidazole-5-carboxylate <=> (S)-Allantoin. 5-Hydroxy-2-oxo-4-ureido-2,5-dihydro-1H-imidazole-5-carboxylate <=> (S)-Allantoin + CO2 (R06604, EC 4.1.1.97). Catalysed by 2-oxo-4-hydroxy-4-carboxy-5-ureidoimidazoline decarboxylase: MMAR_4948.
  (S)-Allantoin <=> Allantoate. (S)-Allantoin + H2O <=> Allantoate (R02425, EC 3.5.2.5). Catalysed by allantoinase: MMAR_1211.
  Allantoate <=> (S)-Ureidoglycolate + Urea. Allantoate + H2O <=> (S)-Ureidoglycolate + Urea (R02422, EC 3.5.3.4). Catalysed by allantoicase: alc (MMAR_1210).
  Urea <=> HCO3- + Ammonia. Urea + 2 H2O <=> HCO3- + 2 Ammonia (R13420, EC 3.5.1.5). Catalysed by urease subunit alpha: ureC (MMAR_2724); urease subunit beta: ureB (MMAR_2723); urease subunit gamma: ureA (MMAR_2722).
  Ammonia <=> L-Glutamine. ATP + L-Glutamate + Ammonia <=> ADP + Orthophosphate + L-Glutamine (R00253, EC 6.3.1.2). Catalysed by glutamine synthetase: glnA3 (MMAR_2763), glnA1 (MMAR_3289), glnA2 (MMAR_3294), MMAR_3549.
  (S)-Allantoin <=> (R)(-)-Allantoin (R03925, EC 5.1.99.3). Catalysed by allantoin racemase: MMAR_4457.
  Urate <=> 5-Hydroxyisourate. Urate + NADH + H+ + Oxygen <=> 5-Hydroxyisourate + NAD+ + H2O (R09514, EC 1.14.13.113). Catalysed by FAD-dependent urate hydroxylase: MMAR_4944.
  Acrylic acid <=> Acrylamide. Acrylic acid + Ammonia <=> Acrylamide + H2O (R05551, EC 3.5.1.4). Catalysed by amidase: gatA_1 (MMAR_0937), amiD (MMAR_0984), amiC (MMAR_1821), MMAR_2765, amiC_1 (MMAR_3565), amiA2 (MMAR_3673), amiB2 (MMAR_4176), amiC_2 (MMAR_4954).
  3'-Phosphoadenylyl sulfate <=> Adenylyl sulfate. 3'-Phosphoadenylyl sulfate + H2O <=> Adenylyl sulfate + Orthophosphate (R00508, EC 3.1.3.7). Catalysed by 3'(2'), 5'-bisphosphate nucleotidase: cysQ (MMAR_3112), cysQ_1 (MMAR_3456), MMAR_4258; bifunctional oligoribonuclease and PAP phosphatase NrnA: MMAR_1896.
  O-Succinyl-L-homoserine + Hydrogen sulfide <=> L-Homocysteine + Succinate (R01288, EC 2.5.1.48, 2.5.1.-). Catalysed by cystathionine gamma-synthase: metB (MMAR_4388); O-succinylhomoserine sulfhydrylase: metZ (MMAR_0688).
  Hydrogen sulfide <=> Polysulfide. n Hydrogen sulfide + n Quinone <=> Polysulfide + n Hydroquinone (R10152, EC 1.8.5.4). Catalysed by sulfide:quinone oxidoreductase: MMAR_2734.
  Methanethiol <=> Dimethyl sulfide. S-Adenosyl-L-methionine + Methanethiol <=> S-Adenosyl-L-homocysteine + Dimethyl sulfide (R11546, EC 2.1.1.334). Catalysed by methanethiol S-methyltransferase: MMAR_1307.
  Thiosulfate <=> Sulfite. Thiosulfate + Cyanide ion <=> Sulfite + Thiocyanate (R01931, EC 2.8.1.1). Catalysed by thiosulfate/3-mercaptopyruvate sulfurtransferase: sseA (MMAR_1253), MMAR_2918, cysA2 (MMAR_4868).
  D-Glucose 1-phosphate <=> UDP-glucose. UTP + D-Glucose 1-phosphate <=> Diphosphate + UDP-glucose (R00289, EC 2.7.7.9). Catalysed by UTP--glucose-1-phosphate uridylyltransferase: galU (MMAR_4521).
  UDP-glucose <=> UDP-glucuronate. UDP-glucose + H2O + 2 NAD+ <=> UDP-glucuronate + 2 NADH + 2 H+ (R00286, EC 1.1.1.22). Catalysed by UDPglucose 6-dehydrogenase: udgA (MMAR_0603).
  O-Phospho-L-serine <=> L-Serine. O-Phospho-L-serine + H2O <=> L-Serine + Orthophosphate (R00582, EC 3.1.3.3). Catalysed by phosphoserine phosphatase: serB2 (MMAR_1652).
  Ethanol <=> Acetaldehyde. Ethanol + NADP+ <=> Acetaldehyde + NADPH + H+ (R00746, EC 1.1.1.2). Catalysed by alcohol dehydrogenase (NADP+): adh (MMAR_1649).
  Ethanol <=> Acetaldehyde. Ethanol + NAD+ <=> Acetaldehyde + NADH + H+ (R00754, EC 1.1.1.1). Catalysed by alcohol dehydrogenase: MMAR_3163; S-(hydroxymethyl)glutathione dehydrogenase / alcohol dehydrogenase: adhB; acetaldehyde dehydrogenase / alcohol dehydrogenase: MMAR_4110; alcohol dehydrogenase, propanol-preferring: adhA (MMAR_2739), adhX (MMAR_4911).
  D-Fructose 1-phosphate <=> Glycerone phosphate. D-Fructose 1-phosphate <=> Glycerone phosphate + D-Glyceraldehyde (R02568, EC 4.1.2.13). Catalysed by fructose-bisphosphate aldolase, class II: fba.
  alpha-D-Glucose <=> beta-D-Glucose (R01602, EC 5.1.3.3). Catalysed by aldose 1-epimerase: MMAR_0643, MMAR_2557.
  beta-D-Glucose <=> beta-D-Glucose 6-phosphate. ATP + beta-D-Glucose <=> ADP + beta-D-Glucose 6-phosphate (R01600, EC 2.7.1.2). Catalysed by glucokinase: MMAR_0987.
  beta-D-Glucose <=> beta-D-Glucose 6-phosphate. Polyphosphate + beta-D-Glucose <=> Polyphosphate + beta-D-Glucose 6-phosphate (R02187, EC 2.7.1.63). Catalysed by polyphosphate glucokinase: ppgK (MMAR_2012).
  alpha-D-Glucose <=> alpha-D-Glucose 6-phosphate. ATP + alpha-D-Glucose <=> ADP + alpha-D-Glucose 6-phosphate (R01786, EC 2.7.1.2). Catalysed by glucokinase: MMAR_0987.
  alpha-D-Glucose <=> alpha-D-Glucose 6-phosphate. Polyphosphate + alpha-D-Glucose <=> Polyphosphate + alpha-D-Glucose 6-phosphate (R02189, EC 2.7.1.63). Catalysed by polyphosphate glucokinase: ppgK.
  D-Glucose 1-phosphate <=> alpha-D-Glucose 6-phosphate (R00959, EC 5.4.2.2). Catalysed by phosphoglucomutase: pgmA (MMAR_1591).
  Butanal <=> Butanoyl-CoA. Butanal + CoA + NAD+ <=> Butanoyl-CoA + NADH + H+ (R01172, EC 1.2.1.10). Catalysed by acetaldehyde dehydrogenase / alcohol dehydrogenase: MMAR_4110; acetaldehyde dehydrogenase: mhpF, mhpF_1.
  Cholesterol <=> Cholest-4-en-3-one. Cholesterol + Oxygen <=> Cholest-4-en-3-one + Hydrogen peroxide (R01459, EC 1.1.3.6). Catalysed by cholesterol oxidase: choD (MMAR_1140), choD_1 (MMAR_3824).
  Cholest-4-en-3-one <=> Delta4-Dafachronic acid. Cholest-4-en-3-one + 6 Reduced ferredoxin + 6 H+ + 3 Oxygen <=> Delta4-Dafachronic acid + 6 Oxidized ferredoxin + 4 H2O (R11357, EC 1.14.15.29). Catalysed by cholest-4-en-3-one 26-monooxygenase: cyp125A6 (MMAR_2783), cyp125A7 (MMAR_5032).
  Delta4-Dafachronic acid <=> (25S)-3-Oxocholest-4-en-26-oyl-CoA. ATP + Delta4-Dafachronic acid + CoA <=> AMP + Diphosphate + (25S)-3-Oxocholest-4-en-26-oyl-CoA (R10770, EC 6.2.1.42). Catalysed by 3-oxocholest-4-en-26-oate---CoA ligase: MMAR_2064, fadD19_2 (MMAR_4007), MMAR_4013, fadD19_1 (MMAR_5001).
  (25S)-3-Oxocholest-4-en-26-oyl-CoA <=> 3-Oxocholest-4,24-dien-26-oyl-CoA. (25S)-3-Oxocholest-4-en-26-oyl-CoA + Acceptor <=> 3-Oxocholest-4,24-dien-26-oyl-CoA + Reduced acceptor (R13463, EC 1.3.99.-). Catalysed by 3-oxocholest-4-en-26-oyl-CoA dehydrogenase alpha subunit: fadE26 (MMAR_4992); 3-oxocholest-4-en-26-oyl-CoA dehydrogenase beta subunit: fadE27 (MMAR_4993).
  Cholest-4-en-3-one <=> (25R)-3-Oxocholest-4-en-26-oate. Cholest-4-en-3-one + 6 Reduced [2Fe-2S] ferredoxin + 3 Oxygen <=> (25R)-3-Oxocholest-4-en-26-oate + 6 Oxidized [2Fe-2S] ferredoxin + 4 H2O (R11361, EC 1.14.15.28). Catalysed by cholest-4-en-3-one 26-monooxygenase: cyp142A3 (MMAR_5003).
  (25R)-3-Oxocholest-4-en-26-oate <=> (25R)-3-Oxocholest-4-en-26-oyl-CoA. (25R)-3-Oxocholest-4-en-26-oate + ATP + CoA <=> (25R)-3-Oxocholest-4-en-26-oyl-CoA + AMP + Diphosphate (R13461, EC 6.2.1.42). Catalysed by 3-oxocholest-4-en-26-oate---CoA ligase: MMAR_2064, fadD19_2, MMAR_4013, fadD19_1.
  Pyridoxine <=> Pyridoxal. Pyridoxine + NADP+ <=> Pyridoxal + NADPH + H+ (R01708, EC 1.1.1.65). Catalysed by pyridoxine 4-dehydrogenase: MMAR_2086.
  Pyridoxamine <=> Pyridoxal. Pyridoxamine + H2O + Oxygen <=> Pyridoxal + Ammonia + Hydrogen peroxide (R01710, EC 1.4.3.5). Catalysed by pyridoxamine 5'-phosphate oxidase: pdxH (MMAR_4642).
  Pyridoxine <=> Pyridoxal. Pyridoxine + Oxygen <=> Pyridoxal + Hydrogen peroxide (R01711, EC 1.4.3.5). Catalysed by pyridoxamine 5'-phosphate oxidase: pdxH.
  L-Homoserine <=> O-Phospho-L-homoserine. ATP + L-Homoserine <=> ADP + O-Phospho-L-homoserine (R01771, EC 2.7.1.39). Catalysed by homoserine kinase: thrB (MMAR_4101).
  O-Phospho-L-homoserine <=> L-Threonine. O-Phospho-L-homoserine + H2O <=> L-Threonine + Orthophosphate (R01466, EC 4.2.3.1). Catalysed by threonine synthase: thrC (MMAR_4102).
  L-Homoserine <=> L-Aspartate 4-semialdehyde. L-Homoserine + NAD+ <=> L-Aspartate 4-semialdehyde + NADH + H+ (R01773, EC 1.1.1.3). Catalysed by homoserine dehydrogenase: thrA (MMAR_4103).
  L-Homoserine <=> L-Aspartate 4-semialdehyde. L-Homoserine + NADP+ <=> L-Aspartate 4-semialdehyde + NADPH + H+ (R01775, EC 1.1.1.3). Catalysed by homoserine dehydrogenase: thrA.
  L-Homoserine <=> O-Succinyl-L-homoserine. Succinyl-CoA + L-Homoserine <=> CoA + O-Succinyl-L-homoserine (R01777, EC 2.3.1.46). Catalysed by homoserine O-acetyltransferase/O-succinyltransferase: metA (MMAR_1184).
  Androstenedione <=> Androsta-1,4-diene-3,17-dione. Androstenedione + Acceptor <=> Androsta-1,4-diene-3,17-dione + Reduced acceptor (R09884, EC 1.3.99.4). Catalysed by 3-oxosteroid 1-dehydrogenase: MMAR_4775, MMAR_5024.
  Androsta-1,4-diene-3,17-dione <=> 9alpha-Hydroxyandrosta-1,4-diene-3,17-dione. Androsta-1,4-diene-3,17-dione + 2 Reduced ferredoxin + 2 H+ + Oxygen <=> 9alpha-Hydroxyandrosta-1,4-diene-3,17-dione + 2 Oxidized ferredoxin + H2O (R09860, EC 1.14.15.30). Catalysed by 3-ketosteroid 9alpha-monooxygenase subunit A: MMAR_5015; 3-ketosteroid 9alpha-monooxygenase subunit B: hmp (MMAR_5066).
  3-Hydroxy-9,10-secoandrosta-1,3,5(10)-triene-9,17-dione <=> 3,4-Dihydroxy-9,10-secoandrosta-1,3,5(10)-triene-9,17-dione. 3-Hydroxy-9,10-secoandrosta-1,3,5(10)-triene-9,17-dione + Reduced FMN + Oxygen <=> 3,4-Dihydroxy-9,10-secoandrosta-1,3,5(10)-triene-9,17-dione + FMN + H2O (R09819, EC 1.14.14.12). Catalysed by 3-hydroxy-9,10-secoandrosta-1,3,5(10)-triene-9,17-dione monooxygenase: MMAR_3433, MMAR_5065.
  3,4-Dihydroxy-9,10-secoandrosta-1,3,5(10)-triene-9,17-dione <=> 3-Hydroxy-5,9,17-trioxo-4,5:9,10-disecoandrosta-1(10),2-dien-4-oate. 3,4-Dihydroxy-9,10-secoandrosta-1,3,5(10)-triene-9,17-dione + Oxygen <=> 3-Hydroxy-5,9,17-trioxo-4,5:9,10-disecoandrosta-1(10),2-dien-4-oate (R04597, EC 1.13.11.25). Catalysed by 3,4-dihydroxy-9,10-secoandrosta-1,3,5(10)-triene-9,17-dione 4,5-dioxygenase: bphC (MMAR_5063).
  Links 3-Hydroxy-5,9,17-trioxo-4,5:9,10-disecoandrosta-1(10),2-dien-4-oate and 3-[(3aS,4S,7aS)-7a-Methyl-1,5-dioxo-octahydro-1H-inden-4-yl]propanoate. 3-Hydroxy-5,9,17-trioxo-4,5:9,10-disecoandrosta-1(10),2-dien-4-oate + H2O <=> 3-[(3aS,4S,7aS)-7a-Methyl-1,5-dioxo-octahydro-1H-inden-4-yl]propanoate + (2Z,4Z)-2-Hydroxyhexa-2,4-dienoate (R09883, EC 3.7.1.17). Catalysed by 4,5:9,10-diseco-3-hydroxy-5,9,17-trioxoandrosta-1(10),2-diene-4-oate hydrolase: MMAR_1502, bphD (MMAR_5064).
